Cardiolipin synthase (gene CRLS1, UniProt Q9UJA2, HMDBP03379, locus 20p13-p12.3); also called CLS, Protein GCD10 homolog (part 12 of 79)

Organism: Homo sapiens

Pathways:
Cardiolipin Biosynthesis CL(18:2(9Z,12Z)/18:2(9Z,12Z)/18:1(11Z)/16:1(9Z)) (SMP29393); Cardiolipin Biosynthesis CL(18:2(9Z,12Z)/18:2(9Z,12Z)/18:1(11Z)/18:1(11Z)) (SMP29394); Cardiolipin Biosynthesis CL(18:2(9Z,12Z)/18:2(9Z,12Z)/18:1(11Z)/18:1(9Z)) (SMP29395); Cardiolipin Biosynthesis CL(18:2(9Z,12Z)/18:2(9Z,12Z)/18:1(9Z)/16:0) (SMP29396); Cardiolipin Biosynthesis CL(18:2(9Z,12Z)/18:2(9Z,12Z)/18:1(9Z)/16:1(9Z)) (SMP29397); Cardiolipin Biosynthesis CL(18:2(9Z,12Z)/18:2(9Z,12Z)/18:1(9Z)/18:1(11Z)) (SMP29398); Cardiolipin Biosynthesis CL(18:2(9Z,12Z)/18:2(9Z,12Z)/18:1(9Z)/18:1(9Z)) (SMP29399); Cardiolipin Biosynthesis CL(18:2(9Z,12Z)/18:2(9Z,12Z)/18:2(9Z,12Z)/16:0) (SMP29400); Cardiolipin Biosynthesis CL(18:2(9Z,12Z)/18:2(9Z,12Z)/18:2(9Z,12Z)/16:1(9Z)) (SMP29401); Cardiolipin Biosynthesis CL(18:2(9Z,12Z)/18:2(9Z,12Z)/18:2(9Z,12Z)/18:1(11Z)) (SMP29402); Cardiolipin Biosynthesis CL(18:2(9Z,12Z)/18:2(9Z,12Z)/18:2(9Z,12Z)/18:1(9Z)) (SMP29403); Cardiolipin Biosynthesis CL(18:2(9Z,12Z)/18:2(9Z,12Z)/18:2(9Z,12Z)/18:2(9Z,12Z)) (SMP29404); Cardiolipin Biosynthesis CL(18:2(9Z,12Z)/18:2(9Z,12Z)/18:2(9Z,12Z)/18:3(6Z,9Z,12Z)) (SMP29405); Cardiolipin Biosynthesis CL(18:2(9Z,12Z)/18:2(9Z,12Z)/18:2(9Z,12Z)/18:3(9Z,12Z,15Z)) (SMP29406); Cardiolipin Biosynthesis CL(18:2(9Z,12Z)/18:2(9Z,12Z)/18:2(9Z,12Z)/20:4(5Z,8Z,11Z,14Z)) (SMP29407); Cardiolipin Biosynthesis CL(18:2(9Z,12Z)/18:2(9Z,12Z)/18:2(9Z,12Z)/22:5(4Z,7Z,10Z,13Z,16Z)) (SMP29408); Cardiolipin Biosynthesis CL(18:2(9Z,12Z)/18:2(9Z,12Z)/18:2(9Z,12Z)/22:5(7Z,10Z,13Z,16Z,19Z)) (SMP29409); Cardiolipin Biosynthesis CL(18:2(9Z,12Z)/18:2(9Z,12Z)/18:2(9Z,12Z)/22:6(4Z,7Z,10Z,13Z,16Z,19Z)) (SMP29410); Cardiolipin Biosynthesis CL(18:2(9Z,12Z)/18:2(9Z,12Z)/20:4(5Z,8Z,11Z,14Z)/16:0) (SMP29411); Cardiolipin Biosynthesis CL(18:2(9Z,12Z)/18:2(9Z,12Z)/20:4(5Z,8Z,11Z,14Z)/16:1(9Z)) (SMP29412); Cardiolipin Biosynthesis CL(18:2(9Z,12Z)/18:2(9Z,12Z)/20:4(5Z,8Z,11Z,14Z)/18:0) (SMP29413); Cardiolipin Biosynthesis CL(18:2(9Z,12Z)/18:2(9Z,12Z)/20:4(5Z,8Z,11Z,14Z)/18:1(11Z)) (SMP29414); Cardiolipin Biosynthesis CL(18:2(9Z,12Z)/18:2(9Z,12Z)/20:4(5Z,8Z,11Z,14Z)/18:1(9Z)) (SMP29415); Cardiolipin Biosynthesis CL(18:2(9Z,12Z)/18:2(9Z,12Z)/20:4(5Z,8Z,11Z,14Z)/18:2(9Z,12Z)) (SMP29416); Cardiolipin Biosynthesis CL(18:2(9Z,12Z)/18:2(9Z,12Z)/20:4(5Z,8Z,11Z,14Z)/20:4(5Z,8Z,11Z,14Z)) (SMP29417); Cardiolipin Biosynthesis CL(18:2(9Z,12Z)/18:2(9Z,12Z)/20:4(5Z,8Z,11Z,14Z)/22:5(4Z,7Z,10Z,13Z,16Z)) (SMP29418); Cardiolipin Biosynthesis CL(18:2(9Z,12Z)/18:2(9Z,12Z)/20:4(5Z,8Z,11Z,14Z)/22:5(7Z,10Z,13Z,16Z,19Z)) (SMP29419); Cardiolipin Biosynthesis CL(18:2(9Z,12Z)/18:2(9Z,12Z)/20:4(5Z,8Z,11Z,14Z)/22:6(4Z,7Z,10Z,13Z,16Z,19Z)) (SMP29420); Cardiolipin Biosynthesis CL(18:2(9Z,12Z)/18:2(9Z,12Z)/20:4(8Z,11Z,14Z,17Z)/22:6(4Z,7Z,10Z,13Z,16Z,19Z)) (SMP29421); Cardiolipin Biosynthesis CL(18:2(9Z,12Z)/18:2(9Z,12Z)/22:5(4Z,7Z,10Z,13Z,16Z)/16:0) (SMP29422); Cardiolipin Biosynthesis CL(18:2(9Z,12Z)/18:2(9Z,12Z)/22:5(4Z,7Z,10Z,13Z,16Z)/16:1(9Z)) (SMP29423); Cardiolipin Biosynthesis CL(18:2(9Z,12Z)/18:2(9Z,12Z)/22:5(4Z,7Z,10Z,13Z,16Z)/18:0) (SMP29424); Cardiolipin Biosynthesis CL(18:2(9Z,12Z)/18:2(9Z,12Z)/22:5(4Z,7Z,10Z,13Z,16Z)/18:1(11Z)) (SMP29425); Cardiolipin Biosynthesis CL(18:2(9Z,12Z)/18:2(9Z,12Z)/22:5(4Z,7Z,10Z,13Z,16Z)/18:1(9Z)) (SMP29426); Cardiolipin Biosynthesis CL(18:2(9Z,12Z)/18:2(9Z,12Z)/22:5(4Z,7Z,10Z,13Z,16Z)/18:2(9Z,12Z)) (SMP29427); Cardiolipin Biosynthesis CL(18:2(9Z,12Z)/18:2(9Z,12Z)/22:5(4Z,7Z,10Z,13Z,16Z)/20:4(5Z,8Z,11Z,14Z)) (SMP29428); Cardiolipin Biosynthesis CL(18:2(9Z,12Z)/18:2(9Z,12Z)/22:5(4Z,7Z,10Z,13Z,16Z)/22:5(4Z,7Z,10Z,13Z,16Z)) (SMP29429); Cardiolipin Biosynthesis CL(18:2(9Z,12Z)/18:2(9Z,12Z)/22:5(4Z,7Z,10Z,13Z,16Z)/22:5(7Z,10Z,13Z,16Z,19Z)) (SMP29430); Cardiolipin Biosynthesis CL(18:2(9Z,12Z)/18:2(9Z,12Z)/22:5(4Z,7Z,10Z,13Z,16Z)/22:6(4Z,7Z,10Z,13Z,16Z,19Z)) (SMP29431); Cardiolipin Biosynthesis CL(18:2(9Z,12Z)/18:2(9Z,12Z)/22:5(7Z,10Z,13Z,16Z,19Z)/16:0) (SMP29432); Cardiolipin Biosynthesis CL(18:2(9Z,12Z)/18:2(9Z,12Z)/22:5(7Z,10Z,13Z,16Z,19Z)/16:1(9Z)) (SMP29433); Cardiolipin Biosynthesis CL(18:2(9Z,12Z)/18:2(9Z,12Z)/22:5(7Z,10Z,13Z,16Z,19Z)/18:0) (SMP29434); Cardiolipin Biosynthesis CL(18:2(9Z,12Z)/18:2(9Z,12Z)/22:5(7Z,10Z,13Z,16Z,19Z)/18:1(11Z)) (SMP29435); Cardiolipin Biosynthesis CL(18:2(9Z,12Z)/18:2(9Z,12Z)/22:5(7Z,10Z,13Z,16Z,19Z)/18:1(9Z)) (SMP29436); Cardiolipin Biosynthesis CL(18:2(9Z,12Z)/18:2(9Z,12Z)/22:5(7Z,10Z,13Z,16Z,19Z)/18:2(9Z,12Z)) (SMP29437); Cardiolipin Biosynthesis CL(18:2(9Z,12Z)/18:2(9Z,12Z)/22:5(7Z,10Z,13Z,16Z,19Z)/20:4(5Z,8Z,11Z,14Z)) (SMP29438); Cardiolipin Biosynthesis CL(18:2(9Z,12Z)/18:2(9Z,12Z)/22:5(7Z,10Z,13Z,16Z,19Z)/22:5(4Z,7Z,10Z,13Z,16Z)) (SMP29439); Cardiolipin Biosynthesis CL(18:2(9Z,12Z)/18:2(9Z,12Z)/22:5(7Z,10Z,13Z,16Z,19Z)/22:5(7Z,10Z,13Z,16Z,19Z)) (SMP29440); Cardiolipin Biosynthesis CL(18:2(9Z,12Z)/18:2(9Z,12Z)/22:5(7Z,10Z,13Z,16Z,19Z)/22:6(4Z,7Z,10Z,13Z,16Z,19Z)) (SMP29441); Cardiolipin Biosynthesis CL(18:2(9Z,12Z)/18:2(9Z,12Z)/22:6(4Z,7Z,10Z,13Z,16Z,19Z)/16:0) (SMP29442); Cardiolipin Biosynthesis CL(18:2(9Z,12Z)/18:2(9Z,12Z)/22:6(4Z,7Z,10Z,13Z,16Z,19Z)/16:1(9Z)) (SMP29443); Cardiolipin Biosynthesis CL(18:2(9Z,12Z)/18:2(9Z,12Z)/22:6(4Z,7Z,10Z,13Z,16Z,19Z)/18:0) (SMP29444); Cardiolipin Biosynthesis CL(18:2(9Z,12Z)/18:2(9Z,12Z)/22:6(4Z,7Z,10Z,13Z,16Z,19Z)/18:1(11Z)) (SMP29445); Cardiolipin Biosynthesis CL(18:2(9Z,12Z)/18:2(9Z,12Z)/22:6(4Z,7Z,10Z,13Z,16Z,19Z)/18:1(9Z)) (SMP29446); Cardiolipin Biosynthesis CL(18:2(9Z,12Z)/18:2(9Z,12Z)/22:6(4Z,7Z,10Z,13Z,16Z,19Z)/18:2(9Z,12Z)) (SMP29447); Cardiolipin Biosynthesis CL(18:2(9Z,12Z)/18:2(9Z,12Z)/22:6(4Z,7Z,10Z,13Z,16Z,19Z)/20:4(5Z,8Z,11Z,14Z)) (SMP29448); Cardiolipin Biosynthesis CL(18:2(9Z,12Z)/18:2(9Z,12Z)/22:6(4Z,7Z,10Z,13Z,16Z,19Z)/22:5(4Z,7Z,10Z,13Z,16Z)) (SMP29449); Cardiolipin Biosynthesis CL(18:2(9Z,12Z)/18:2(9Z,12Z)/22:6(4Z,7Z,10Z,13Z,16Z,19Z)/22:5(7Z,10Z,13Z,16Z,19Z)) (SMP29450); Cardiolipin Biosynthesis CL(18:2(9Z,12Z)/18:2(9Z,12Z)/22:6(4Z,7Z,10Z,13Z,16Z,19Z)/22:6(4Z,7Z,10Z,13Z,16Z,19Z)) (SMP29451); Cardiolipin Biosynthesis CL(18:2(9Z,12Z)/20:4(5Z,8Z,11Z,14Z)/18:2(9Z,12Z)/20:4(5Z,8Z,11Z,14Z)) (SMP29452); Cardiolipin Biosynthesis CL(18:2(9Z,12Z)/20:4(5Z,8Z,11Z,14Z)/18:2(9Z,12Z)/22:5(4Z,7Z,10Z,13Z,16Z)) (SMP29453); Cardiolipin Biosynthesis CL(18:2(9Z,12Z)/20:4(5Z,8Z,11Z,14Z)/18:2(9Z,12Z)/22:5(7Z,10Z,13Z,16Z,19Z)) (SMP29454); Cardiolipin Biosynthesis CL(18:2(9Z,12Z)/20:4(5Z,8Z,11Z,14Z)/18:2(9Z,12Z)/22:6(4Z,7Z,10Z,13Z,16Z,19Z)) (SMP29455); Cardiolipin Biosynthesis CL(18:2(9Z,12Z)/20:4(5Z,8Z,11Z,14Z)/20:4(5Z,8Z,11Z,14Z)/16:0) (SMP29456); Cardiolipin Biosynthesis CL(18:2(9Z,12Z)/20:4(5Z,8Z,11Z,14Z)/20:4(5Z,8Z,11Z,14Z)/16:1(9Z)) (SMP29457); Cardiolipin Biosynthesis CL(18:2(9Z,12Z)/20:4(5Z,8Z,11Z,14Z)/20:4(5Z,8Z,11Z,14Z)/18:0) (SMP29458); Cardiolipin Biosynthesis CL(18:2(9Z,12Z)/20:4(5Z,8Z,11Z,14Z)/20:4(5Z,8Z,11Z,14Z)/18:1(11Z)) (SMP29459); Cardiolipin Biosynthesis CL(18:2(9Z,12Z)/20:4(5Z,8Z,11Z,14Z)/20:4(5Z,8Z,11Z,14Z)/18:1(9Z)) (SMP29460); Cardiolipin Biosynthesis CL(18:2(9Z,12Z)/20:4(5Z,8Z,11Z,14Z)/20:4(5Z,8Z,11Z,14Z)/18:2(9Z,12Z)) (SMP29461); Cardiolipin Biosynthesis CL(18:2(9Z,12Z)/20:4(5Z,8Z,11Z,14Z)/20:4(5Z,8Z,11Z,14Z)/20:4(5Z,8Z,11Z,14Z)) (SMP29462); Cardiolipin Biosynthesis CL(18:2(9Z,12Z)/20:4(5Z,8Z,11Z,14Z)/20:4(5Z,8Z,11Z,14Z)/22:5(4Z,7Z,10Z,13Z,16Z)) (SMP29463); Cardiolipin Biosynthesis CL(18:2(9Z,12Z)/20:4(5Z,8Z,11Z,14Z)/20:4(5Z,8Z,11Z,14Z)/22:5(7Z,10Z,13Z,16Z,19Z)) (SMP29464); Cardiolipin Biosynthesis CL(18:2(9Z,12Z)/20:4(5Z,8Z,11Z,14Z)/20:4(5Z,8Z,11Z,14Z)/22:6(4Z,7Z,10Z,13Z,16Z,19Z)) (SMP29465); Cardiolipin Biosynthesis CL(18:2(9Z,12Z)/20:4(5Z,8Z,11Z,14Z)/22:5(4Z,7Z,10Z,13Z,16Z)/18:2(9Z,12Z)) (SMP29466); Cardiolipin Biosynthesis CL(18:2(9Z,12Z)/20:4(5Z,8Z,11Z,14Z)/22:5(4Z,7Z,10Z,13Z,16Z)/20:4(5Z,8Z,11Z,14Z)) (SMP29467); Cardiolipin Biosynthesis CL(18:2(9Z,12Z)/20:4(5Z,8Z,11Z,14Z)/22:5(4Z,7Z,10Z,13Z,16Z)/22:5(4Z,7Z,10Z,13Z,16Z)) (SMP29468); Cardiolipin Biosynthesis CL(18:2(9Z,12Z)/20:4(5Z,8Z,11Z,14Z)/22:5(4Z,7Z,10Z,13Z,16Z)/22:5(7Z,10Z,13Z,16Z,19Z)) (SMP29469); Cardiolipin Biosynthesis CL(18:2(9Z,12Z)/20:4(5Z,8Z,11Z,14Z)/22:5(7Z,10Z,13Z,16Z,19Z)/18:2(9Z,12Z)) (SMP29470); Cardiolipin Biosynthesis CL(18:2(9Z,12Z)/20:4(5Z,8Z,11Z,14Z)/22:5(7Z,10Z,13Z,16Z,19Z)/20:4(5Z,8Z,11Z,14Z)) (SMP29471); Cardiolipin Biosynthesis CL(18:2(9Z,12Z)/20:4(5Z,8Z,11Z,14Z)/22:5(7Z,10Z,13Z,16Z,19Z)/22:5(4Z,7Z,10Z,13Z,16Z)) (SMP29472); Cardiolipin Biosynthesis CL(18:2(9Z,12Z)/20:4(5Z,8Z,11Z,14Z)/22:5(7Z,10Z,13Z,16Z,19Z)/22:5(7Z,10Z,13Z,16Z,19Z)) (SMP29473); Cardiolipin Biosynthesis CL(18:2(9Z,12Z)/20:4(5Z,8Z,11Z,14Z)/22:6(4Z,7Z,10Z,13Z,16Z,19Z)/18:2(9Z,12Z)) (SMP29474); Cardiolipin Biosynthesis CL(18:2(9Z,12Z)/20:4(5Z,8Z,11Z,14Z)/22:6(4Z,7Z,10Z,13Z,16Z,19Z)/20:4(5Z,8Z,11Z,14Z)) (SMP29475); Cardiolipin Biosynthesis CL(18:2(9Z,12Z)/20:4(5Z,8Z,11Z,14Z)/22:6(4Z,7Z,10Z,13Z,16Z,19Z)/22:6(4Z,7Z,10Z,13Z,16Z,19Z)) (SMP29476); Cardiolipin Biosynthesis CL(18:2(9Z,12Z)/20:4(8Z,11Z,14Z,17Z)/20:4(8Z,11Z,14Z,17Z)/20:4(8Z,11Z,14Z,17Z)) (SMP29477); Cardiolipin Biosynthesis CL(18:2(9Z,12Z)/22:5(4Z,7Z,10Z,13Z,16Z)/18:2(9Z,12Z)/22:5(4Z,7Z,10Z,13Z,16Z)) (SMP29478); Cardiolipin Biosynthesis CL(18:2(9Z,12Z)/22:5(4Z,7Z,10Z,13Z,16Z)/18:2(9Z,12Z)/22:5(7Z,10Z,13Z,16Z,19Z)) (SMP29479); Cardiolipin Biosynthesis CL(18:2(9Z,12Z)/22:5(4Z,7Z,10Z,13Z,16Z)/18:2(9Z,12Z)/22:6(4Z,7Z,10Z,13Z,16Z,19Z)) (SMP29480); Cardiolipin Biosynthesis CL(18:2(9Z,12Z)/22:5(4Z,7Z,10Z,13Z,16Z)/20:4(5Z,8Z,11Z,14Z)/18:2(9Z,12Z)) (SMP29481); Cardiolipin Biosynthesis CL(18:2(9Z,12Z)/22:5(4Z,7Z,10Z,13Z,16Z)/20:4(5Z,8Z,11Z,14Z)/20:4(5Z,8Z,11Z,14Z)) (SMP29482); Cardiolipin Biosynthesis CL(18:2(9Z,12Z)/22:5(4Z,7Z,10Z,13Z,16Z)/20:4(5Z,8Z,11Z,14Z)/22:5(4Z,7Z,10Z,13Z,16Z)) (SMP29483); Cardiolipin Biosynthesis CL(18:2(9Z,12Z)/22:5(4Z,7Z,10Z,13Z,16Z)/20:4(5Z,8Z,11Z,14Z)/22:5(7Z,10Z,13Z,16Z,19Z)) (SMP29484); Cardiolipin Biosynthesis CL(18:2(9Z,12Z)/22:5(4Z,7Z,10Z,13Z,16Z)/22:5(4Z,7Z,10Z,13Z,16Z)/16:0) (SMP29485); Cardiolipin Biosynthesis CL(18:2(9Z,12Z)/22:5(4Z,7Z,10Z,13Z,16Z)/22:5(4Z,7Z,10Z,13Z,16Z)/16:1(9Z)) (SMP29486); Cardiolipin Biosynthesis CL(18:2(9Z,12Z)/22:5(4Z,7Z,10Z,13Z,16Z)/22:5(4Z,7Z,10Z,13Z,16Z)/18:0) (SMP29487); Cardiolipin Biosynthesis CL(18:2(9Z,12Z)/22:5(4Z,7Z,10Z,13Z,16Z)/22:5(4Z,7Z,10Z,13Z,16Z)/18:1(11Z)) (SMP29488); Cardiolipin Biosynthesis CL(18:2(9Z,12Z)/22:5(4Z,7Z,10Z,13Z,16Z)/22:5(4Z,7Z,10Z,13Z,16Z)/18:1(9Z)) (SMP29489); Cardiolipin Biosynthesis CL(18:2(9Z,12Z)/22:5(4Z,7Z,10Z,13Z,16Z)/22:5(4Z,7Z,10Z,13Z,16Z)/18:2(9Z,12Z)) (SMP29490); Cardiolipin Biosynthesis CL(18:2(9Z,12Z)/22:5(4Z,7Z,10Z,13Z,16Z)/22:5(4Z,7Z,10Z,13Z,16Z)/20:4(5Z,8Z,11Z,14Z)) (SMP29491); Cardiolipin Biosynthesis CL(18:2(9Z,12Z)/22:5(4Z,7Z,10Z,13Z,16Z)/22:5(4Z,7Z,10Z,13Z,16Z)/22:5(4Z,7Z,10Z,13Z,16Z)) (SMP29492); Cardiolipin Biosynthesis CL(18:2(9Z,12Z)/22:5(4Z,7Z,10Z,13Z,16Z)/22:5(4Z,7Z,10Z,13Z,16Z)/22:5(7Z,10Z,13Z,16Z,19Z)) (SMP29493); Cardiolipin Biosynthesis CL(18:2(9Z,12Z)/22:5(4Z,7Z,10Z,13Z,16Z)/22:5(4Z,7Z,10Z,13Z,16Z)/22:6(4Z,7Z,10Z,13Z,16Z,19Z)) (SMP29494); Cardiolipin Biosynthesis CL(18:2(9Z,12Z)/22:5(4Z,7Z,10Z,13Z,16Z)/22:5(7Z,10Z,13Z,16Z,19Z)/16:0) (SMP29495); Cardiolipin Biosynthesis CL(18:2(9Z,12Z)/22:5(4Z,7Z,10Z,13Z,16Z)/22:5(7Z,10Z,13Z,16Z,19Z)/16:1(9Z)) (SMP29496); Cardiolipin Biosynthesis CL(18:2(9Z,12Z)/22:5(4Z,7Z,10Z,13Z,16Z)/22:5(7Z,10Z,13Z,16Z,19Z)/18:0) (SMP29497); Cardiolipin Biosynthesis CL(18:2(9Z,12Z)/22:5(4Z,7Z,10Z,13Z,16Z)/22:5(7Z,10Z,13Z,16Z,19Z)/18:1(11Z)) (SMP29498); Cardiolipin Biosynthesis CL(18:2(9Z,12Z)/22:5(4Z,7Z,10Z,13Z,16Z)/22:5(7Z,10Z,13Z,16Z,19Z)/18:1(9Z)) (SMP29499); Cardiolipin Biosynthesis CL(18:2(9Z,12Z)/22:5(4Z,7Z,10Z,13Z,16Z)/22:5(7Z,10Z,13Z,16Z,19Z)/18:2(9Z,12Z)) (SMP29500); Cardiolipin Biosynthesis CL(18:2(9Z,12Z)/22:5(4Z,7Z,10Z,13Z,16Z)/22:5(7Z,10Z,13Z,16Z,19Z)/20:4(5Z,8Z,11Z,14Z)) (SMP29501); Cardiolipin Biosynthesis CL(18:2(9Z,12Z)/22:5(4Z,7Z,10Z,13Z,16Z)/22:5(7Z,10Z,13Z,16Z,19Z)/22:5(4Z,7Z,10Z,13Z,16Z)) (SMP29502); Cardiolipin Biosynthesis CL(18:2(9Z,12Z)/22:5(4Z,7Z,10Z,13Z,16Z)/22:5(7Z,10Z,13Z,16Z,19Z)/22:5(7Z,10Z,13Z,16Z,19Z)) (SMP29503); Cardiolipin Biosynthesis CL(18:2(9Z,12Z)/22:5(4Z,7Z,10Z,13Z,16Z)/22:5(7Z,10Z,13Z,16Z,19Z)/22:6(4Z,7Z,10Z,13Z,16Z,19Z)) (SMP29504); Cardiolipin Biosynthesis CL(18:2(9Z,12Z)/22:5(4Z,7Z,10Z,13Z,16Z)/22:6(4Z,7Z,10Z,13Z,16Z,19Z)/18:2(9Z,12Z)) (SMP29505); Cardiolipin Biosynthesis CL(18:2(9Z,12Z)/22:5(4Z,7Z,10Z,13Z,16Z)/22:6(4Z,7Z,10Z,13Z,16Z,19Z)/22:5(4Z,7Z,10Z,13Z,16Z)) (SMP29506); Cardiolipin Biosynthesis CL(18:2(9Z,12Z)/22:5(4Z,7Z,10Z,13Z,16Z)/22:6(4Z,7Z,10Z,13Z,16Z,19Z)/22:5(7Z,10Z,13Z,16Z,19Z)) (SMP29507); Cardiolipin Biosynthesis CL(18:2(9Z,12Z)/22:5(4Z,7Z,10Z,13Z,16Z)/22:6(4Z,7Z,10Z,13Z,16Z,19Z)/22:6(4Z,7Z,10Z,13Z,16Z,19Z)) (SMP29508); Cardiolipin Biosynthesis CL(18:2(9Z,12Z)/22:5(7Z,10Z,13Z,16Z,19Z)/18:2(9Z,12Z)/22:5(7Z,10Z,13Z,16Z,19Z)) (SMP29509); Cardiolipin Biosynthesis CL(18:2(9Z,12Z)/22:5(7Z,10Z,13Z,16Z,19Z)/18:2(9Z,12Z)/22:6(4Z,7Z,10Z,13Z,16Z,19Z)) (SMP29510); Cardiolipin Biosynthesis CL(18:2(9Z,12Z)/22:5(7Z,10Z,13Z,16Z,19Z)/20:4(5Z,8Z,11Z,14Z)/18:2(9Z,12Z)) (SMP29511); Cardiolipin Biosynthesis CL(18:2(9Z,12Z)/22:5(7Z,10Z,13Z,16Z,19Z)/20:4(5Z,8Z,11Z,14Z)/20:4(5Z,8Z,11Z,14Z)) (SMP29512); Cardiolipin Biosynthesis CL(18:2(9Z,12Z)/22:5(7Z,10Z,13Z,16Z,19Z)/20:4(5Z,8Z,11Z,14Z)/22:5(4Z,7Z,10Z,13Z,16Z)) (SMP29513); Cardiolipin Biosynthesis CL(18:2(9Z,12Z)/22:5(7Z,10Z,13Z,16Z,19Z)/20:4(5Z,8Z,11Z,14Z)/22:5(7Z,10Z,13Z,16Z,19Z)) (SMP29514); Cardiolipin Biosynthesis CL(18:2(9Z,12Z)/22:5(7Z,10Z,13Z,16Z,19Z)/22:5(4Z,7Z,10Z,13Z,16Z)/16:0) (SMP29515); Cardiolipin Biosynthesis CL(18:2(9Z,12Z)/22:5(7Z,10Z,13Z,16Z,19Z)/22:5(4Z,7Z,10Z,13Z,16Z)/16:1(9Z)) (SMP29516); Cardiolipin Biosynthesis CL(18:2(9Z,12Z)/22:5(7Z,10Z,13Z,16Z,19Z)/22:5(4Z,7Z,10Z,13Z,16Z)/18:0) (SMP29517); Cardiolipin Biosynthesis CL(18:2(9Z,12Z)/22:5(7Z,10Z,13Z,16Z,19Z)/22:5(4Z,7Z,10Z,13Z,16Z)/18:1(11Z)) (SMP29518); Cardiolipin Biosynthesis CL(18:2(9Z,12Z)/22:5(7Z,10Z,13Z,16Z,19Z)/22:5(4Z,7Z,10Z,13Z,16Z)/18:1(9Z)) (SMP29519); Cardiolipin Biosynthesis CL(18:2(9Z,12Z)/22:5(7Z,10Z,13Z,16Z,19Z)/22:5(4Z,7Z,10Z,13Z,16Z)/18:2(9Z,12Z)) (SMP29520); Cardiolipin Biosynthesis CL(18:2(9Z,12Z)/22:5(7Z,10Z,13Z,16Z,19Z)/22:5(4Z,7Z,10Z,13Z,16Z)/20:4(5Z,8Z,11Z,14Z)) (SMP29521); Cardiolipin Biosynthesis CL(18:2(9Z,12Z)/22:5(7Z,10Z,13Z,16Z,19Z)/22:5(4Z,7Z,10Z,13Z,16Z)/22:5(4Z,7Z,10Z,13Z,16Z)) (SMP29522); Cardiolipin Biosynthesis CL(18:2(9Z,12Z)/22:5(7Z,10Z,13Z,16Z,19Z)/22:5(4Z,7Z,10Z,13Z,16Z)/22:5(7Z,10Z,13Z,16Z,19Z)) (SMP29523); Cardiolipin Biosynthesis CL(18:2(9Z,12Z)/22:5(7Z,10Z,13Z,16Z,19Z)/22:5(4Z,7Z,10Z,13Z,16Z)/22:6(4Z,7Z,10Z,13Z,16Z,19Z)) (SMP29524); Cardiolipin Biosynthesis CL(18:2(9Z,12Z)/22:5(7Z,10Z,13Z,16Z,19Z)/22:5(7Z,10Z,13Z,16Z,19Z)/16:0) (SMP29525); Cardiolipin Biosynthesis CL(18:2(9Z,12Z)/22:5(7Z,10Z,13Z,16Z,19Z)/22:5(7Z,10Z,13Z,16Z,19Z)/16:1(9Z)) (SMP29526); Cardiolipin Biosynthesis CL(18:2(9Z,12Z)/22:5(7Z,10Z,13Z,16Z,19Z)/22:5(7Z,10Z,13Z,16Z,19Z)/18:0) (SMP29527); Cardiolipin Biosynthesis CL(18:2(9Z,12Z)/22:5(7Z,10Z,13Z,16Z,19Z)/22:5(7Z,10Z,13Z,16Z,19Z)/18:1(11Z)) (SMP29528); Cardiolipin Biosynthesis CL(18:2(9Z,12Z)/22:5(7Z,10Z,13Z,16Z,19Z)/22:5(7Z,10Z,13Z,16Z,19Z)/18:1(9Z)) (SMP29529); Cardiolipin Biosynthesis CL(18:2(9Z,12Z)/22:5(7Z,10Z,13Z,16Z,19Z)/22:5(7Z,10Z,13Z,16Z,19Z)/18:2(9Z,12Z)) (SMP29530); Cardiolipin Biosynthesis CL(18:2(9Z,12Z)/22:5(7Z,10Z,13Z,16Z,19Z)/22:5(7Z,10Z,13Z,16Z,19Z)/20:4(5Z,8Z,11Z,14Z)) (SMP29531); Cardiolipin Biosynthesis CL(18:2(9Z,12Z)/22:5(7Z,10Z,13Z,16Z,19Z)/22:5(7Z,10Z,13Z,16Z,19Z)/22:5(4Z,7Z,10Z,13Z,16Z)) (SMP29532); Cardiolipin Biosynthesis CL(18:2(9Z,12Z)/22:5(7Z,10Z,13Z,16Z,19Z)/22:5(7Z,10Z,13Z,16Z,19Z)/22:5(7Z,10Z,13Z,16Z,19Z)) (SMP29533); Cardiolipin Biosynthesis CL(18:2(9Z,12Z)/22:5(7Z,10Z,13Z,16Z,19Z)/22:5(7Z,10Z,13Z,16Z,19Z)/22:6(4Z,7Z,10Z,13Z,16Z,19Z)) (SMP29534); Cardiolipin Biosynthesis CL(18:2(9Z,12Z)/22:5(7Z,10Z,13Z,16Z,19Z)/22:6(4Z,7Z,10Z,13Z,16Z,19Z)/18:2(9Z,12Z)) (SMP29535); Cardiolipin Biosynthesis CL(18:2(9Z,12Z)/22:5(7Z,10Z,13Z,16Z,19Z)/22:6(4Z,7Z,10Z,13Z,16Z,19Z)/22:5(4Z,7Z,10Z,13Z,16Z)) (SMP29536); Cardiolipin Biosynthesis CL(18:2(9Z,12Z)/22:5(7Z,10Z,13Z,16Z,19Z)/22:6(4Z,7Z,10Z,13Z,16Z,19Z)/22:5(7Z,10Z,13Z,16Z,19Z)) (SMP29537); Cardiolipin Biosynthesis CL(18:2(9Z,12Z)/22:5(7Z,10Z,13Z,16Z,19Z)/22:6(4Z,7Z,10Z,13Z,16Z,19Z)/22:6(4Z,7Z,10Z,13Z,16Z,19Z)) (SMP29538); Cardiolipin Biosynthesis CL(18:2(9Z,12Z)/22:6(4Z,7Z,10Z,13Z,16Z,19Z)/18:2(9Z,12Z)/22:6(4Z,7Z,10Z,13Z,16Z,19Z)) (SMP29539); Cardiolipin Biosynthesis CL(18:2(9Z,12Z)/22:6(4Z,7Z,10Z,13Z,16Z,19Z)/20:4(5Z,8Z,11Z,14Z)/18:2(9Z,12Z)) (SMP29540); Cardiolipin Biosynthesis CL(18:2(9Z,12Z)/22:6(4Z,7Z,10Z,13Z,16Z,19Z)/20:4(5Z,8Z,11Z,14Z)/20:4(5Z,8Z,11Z,14Z)) (SMP29541); Cardiolipin Biosynthesis CL(18:2(9Z,12Z)/22:6(4Z,7Z,10Z,13Z,16Z,19Z)/20:4(5Z,8Z,11Z,14Z)/22:6(4Z,7Z,10Z,13Z,16Z,19Z)) (SMP29542); Cardiolipin Biosynthesis CL(18:2(9Z,12Z)/22:6(4Z,7Z,10Z,13Z,16Z,19Z)/22:5(4Z,7Z,10Z,13Z,16Z)/18:2(9Z,12Z)) (SMP29543); Cardiolipin Biosynthesis CL(18:2(9Z,12Z)/22:6(4Z,7Z,10Z,13Z,16Z,19Z)/22:5(4Z,7Z,10Z,13Z,16Z)/22:5(4Z,7Z,10Z,13Z,16Z)) (SMP29544); Cardiolipin Biosynthesis CL(18:2(9Z,12Z)/22:6(4Z,7Z,10Z,13Z,16Z,19Z)/22:5(4Z,7Z,10Z,13Z,16Z)/22:5(7Z,10Z,13Z,16Z,19Z)) (SMP29545); Cardiolipin Biosynthesis CL(18:2(9Z,12Z)/22:6(4Z,7Z,10Z,13Z,16Z,19Z)/22:5(4Z,7Z,10Z,13Z,16Z)/22:6(4Z,7Z,10Z,13Z,16Z,19Z)) (SMP29546); Cardiolipin Biosynthesis CL(18:2(9Z,12Z)/22:6(4Z,7Z,10Z,13Z,16Z,19Z)/22:5(7Z,10Z,13Z,16Z,19Z)/18:2(9Z,12Z)) (SMP29547); Cardiolipin Biosynthesis CL(18:2(9Z,12Z)/22:6(4Z,7Z,10Z,13Z,16Z,19Z)/22:5(7Z,10Z,13Z,16Z,19Z)/22:5(4Z,7Z,10Z,13Z,16Z)) (SMP29548); Cardiolipin Biosynthesis CL(18:2(9Z,12Z)/22:6(4Z,7Z,10Z,13Z,16Z,19Z)/22:5(7Z,10Z,13Z,16Z,19Z)/22:5(7Z,10Z,13Z,16Z,19Z)) (SMP29549); Cardiolipin Biosynthesis CL(18:2(9Z,12Z)/22:6(4Z,7Z,10Z,13Z,16Z,19Z)/22:5(7Z,10Z,13Z,16Z,19Z)/22:6(4Z,7Z,10Z,13Z,16Z,19Z)) (SMP29550); Cardiolipin Biosynthesis CL(18:2(9Z,12Z)/22:6(4Z,7Z,10Z,13Z,16Z,19Z)/22:6(4Z,7Z,10Z,13Z,16Z,19Z)/16:0) (SMP29551); Cardiolipin Biosynthesis CL(18:2(9Z,12Z)/22:6(4Z,7Z,10Z,13Z,16Z,19Z)/22:6(4Z,7Z,10Z,13Z,16Z,19Z)/16:1(9Z)) (SMP29552); Cardiolipin Biosynthesis CL(18:2(9Z,12Z)/22:6(4Z,7Z,10Z,13Z,16Z,19Z)/22:6(4Z,7Z,10Z,13Z,16Z,19Z)/18:0) (SMP29553); Cardiolipin Biosynthesis CL(18:2(9Z,12Z)/22:6(4Z,7Z,10Z,13Z,16Z,19Z)/22:6(4Z,7Z,10Z,13Z,16Z,19Z)/18:1(11Z)) (SMP29554); Cardiolipin Biosynthesis CL(18:2(9Z,12Z)/22:6(4Z,7Z,10Z,13Z,16Z,19Z)/22:6(4Z,7Z,10Z,13Z,16Z,19Z)/18:1(9Z)) (SMP29555); Cardiolipin Biosynthesis CL(18:2(9Z,12Z)/22:6(4Z,7Z,10Z,13Z,16Z,19Z)/22:6(4Z,7Z,10Z,13Z,16Z,19Z)/18:2(9Z,12Z)) (SMP29556); Cardiolipin Biosynthesis CL(18:2(9Z,12Z)/22:6(4Z,7Z,10Z,13Z,16Z,19Z)/22:6(4Z,7Z,10Z,13Z,16Z,19Z)/20:4(5Z,8Z,11Z,14Z)) (SMP29557); Cardiolipin Biosynthesis CL(18:2(9Z,12Z)/22:6(4Z,7Z,10Z,13Z,16Z,19Z)/22:6(4Z,7Z,10Z,13Z,16Z,19Z)/22:5(4Z,7Z,10Z,13Z,16Z)) (SMP29558); Cardiolipin Biosynthesis CL(18:2(9Z,12Z)/22:6(4Z,7Z,10Z,13Z,16Z,19Z)/22:6(4Z,7Z,10Z,13Z,16Z,19Z)/22:5(7Z,10Z,13Z,16Z,19Z)) (SMP29559); Cardiolipin Biosynthesis CL(18:2(9Z,12Z)/22:6(4Z,7Z,10Z,13Z,16Z,19Z)/22:6(4Z,7Z,10Z,13Z,16Z,19Z)/22:6(4Z,7Z,10Z,13Z,16Z,19Z)) (SMP29560); Cardiolipin Biosynthesis CL(20:1(11Z)/18:2(9Z,12Z)/18:1(11Z)/18:1(11Z)) (SMP29561); Cardiolipin Biosynthesis CL(20:1(11Z)/18:2(9Z,12Z)/18:1(11Z)/18:1(9Z)) (SMP29562); Cardiolipin Biosynthesis CL(20:1(11Z)/18:2(9Z,12Z)/18:1(9Z)/18:1(11Z)) (SMP29563); Cardiolipin Biosynthesis CL(20:1(11Z)/18:2(9Z,12Z)/18:1(9Z)/18:1(9Z)) (SMP29564); Cardiolipin Biosynthesis CL(20:1(11Z)/18:2(9Z,12Z)/18:2(9Z,12Z)/18:1(11Z)) (SMP29565); Cardiolipin Biosynthesis CL(20:1(11Z)/18:2(9Z,12Z)/18:2(9Z,12Z)/18:1(9Z)) (SMP29566); Cardiolipin Biosynthesis CL(20:2(11Z,14Z)/18:2(9Z,12Z)/18:2(9Z,12Z)/18:1(11Z)) (SMP29567); Cardiolipin Biosynthesis CL(20:2(11Z,14Z)/18:2(9Z,12Z)/18:2(9Z,12Z)/18:1(9Z)) (SMP29568); Cardiolipin Biosynthesis CL(20:2(11Z,14Z)/18:2(9Z,12Z)/18:2(9Z,12Z)/18:2(9Z,12Z)) (SMP29569); Cardiolipin Biosynthesis CL(20:3(5Z,8Z,11Z)/18:2(9Z,12Z)/18:2(9Z,12Z)/18:2(9Z,12Z)) (SMP29570); Cardiolipin Biosynthesis CL(20:3(5Z,8Z,11Z)/20:3(5Z,8Z,11Z)/18:2(9Z,12Z)/18:2(9Z,12Z)) (SMP29571); Cardiolipin Biosynthesis CL(20:3(5Z,8Z,11Z)/20:3(8Z,11Z,14Z)/18:2(9Z,12Z)/18:2(9Z,12Z)) (SMP29572); Cardiolipin Biosynthesis CL(20:3(8Z,11Z,14Z)/18:2(9Z,12Z)/18:2(9Z,12Z)/18:2(9Z,12Z)) (SMP29573); Cardiolipin Biosynthesis CL(20:3(8Z,11Z,14Z)/20:3(5Z,8Z,11Z)/18:2(9Z,12Z)/18:2(9Z,12Z)) (SMP29574); Cardiolipin Biosynthesis CL(20:3(8Z,11Z,14Z)/20:3(8Z,11Z,14Z)/18:2(9Z,12Z)/18:2(9Z,12Z)) (SMP29575); Cardiolipin Biosynthesis CL(20:4(5Z,8Z,11Z,14Z)/16:0/20:4(5Z,8Z,11Z,14Z)/16:0) (SMP29576); Cardiolipin Biosynthesis CL(20:4(5Z,8Z,11Z,14Z)/16:0/20:4(5Z,8Z,11Z,14Z)/16:1(9Z)) (SMP29577); Cardiolipin Biosynthesis CL(20:4(5Z,8Z,11Z,14Z)/16:0/20:4(5Z,8Z,11Z,14Z)/18:0) (SMP29578); Cardiolipin Biosynthesis CL(20:4(5Z,8Z,11Z,14Z)/16:0/20:4(5Z,8Z,11Z,14Z)/18:1(11Z)) (SMP29579); Cardiolipin Biosynthesis CL(20:4(5Z,8Z,11Z,14Z)/16:0/20:4(5Z,8Z,11Z,14Z)/18:1(9Z)) (SMP29580); Cardiolipin Biosynthesis CL(20:4(5Z,8Z,11Z,14Z)/16:0/20:4(5Z,8Z,11Z,14Z)/18:2(9Z,12Z)) (SMP29581); Cardiolipin Biosynthesis CL(20:4(5Z,8Z,11Z,14Z)/16:0/20:4(5Z,8Z,11Z,14Z)/20:4(5Z,8Z,11Z,14Z)) (SMP29582); Cardiolipin Biosynthesis CL(20:4(5Z,8Z,11Z,14Z)/16:0/20:4(5Z,8Z,11Z,14Z)/22:5(4Z,7Z,10Z,13Z,16Z)) (SMP29583); Cardiolipin Biosynthesis CL(20:4(5Z,8Z,11Z,14Z)/16:0/20:4(5Z,8Z,11Z,14Z)/22:5(7Z,10Z,13Z,16Z,19Z)) (SMP29584); Cardiolipin Biosynthesis CL(20:4(5Z,8Z,11Z,14Z)/16:0/20:4(5Z,8Z,11Z,14Z)/22:6(4Z,7Z,10Z,13Z,16Z,19Z)) (SMP29585); Cardiolipin Biosynthesis CL(20:4(5Z,8Z,11Z,14Z)/16:0/22:5(4Z,7Z,10Z,13Z,16Z)/16:0) (SMP29586); Cardiolipin Biosynthesis CL(20:4(5Z,8Z,11Z,14Z)/16:0/22:5(4Z,7Z,10Z,13Z,16Z)/20:4(5Z,8Z,11Z,14Z)) (SMP29587); Cardiolipin Biosynthesis CL(20:4(5Z,8Z,11Z,14Z)/16:0/22:5(4Z,7Z,10Z,13Z,16Z)/22:5(4Z,7Z,10Z,13Z,16Z)) (SMP29588); Cardiolipin Biosynthesis CL(20:4(5Z,8Z,11Z,14Z)/16:0/22:5(4Z,7Z,10Z,13Z,16Z)/22:5(7Z,10Z,13Z,16Z,19Z)) (SMP29589); Cardiolipin Biosynthesis CL(20:4(5Z,8Z,11Z,14Z)/16:0/22:5(7Z,10Z,13Z,16Z,19Z)/16:0) (SMP29590); Cardiolipin Biosynthesis CL(20:4(5Z,8Z,11Z,14Z)/16:0/22:5(7Z,10Z,13Z,16Z,19Z)/20:4(5Z,8Z,11Z,14Z)) (SMP29591); Cardiolipin Biosynthesis CL(20:4(5Z,8Z,11Z,14Z)/16:0/22:5(7Z,10Z,13Z,16Z,19Z)/22:5(4Z,7Z,10Z,13Z,16Z)) (SMP29592)